L_lactis_NZ9000 (DriesClose/Validation-PaRMMoSaHN): C20 prostanoid biosynthesis
Organism: an organism or community that the file does not name
3 reactions and 5 genes.

- NADP + PGF2a <-> H+ + NADPH + Dinoprostone in the cytosol. (5Z,13E)-(15S)-9alpha,11alpha,15-trihydroxyprosta-5,13-dienoate:NADP+ 9-oxidoreductase (EC 1.1.1.189), encoded by KDHFCO_00820. KEGG R02581; MetaNetX MNXR107593.
- NADP + PGF2a <-> H+ + NADPH + Prostaglandin D2 in the cytosol. (5Z,13E)-(15S)-9alpha,11alpha,15-trihydroxyprosta-5,13-dienoate:NADP+ 11-oxidoreductase (EC 1.1.1.188), encoded by KDHFCO_01455 or KDHFCO_01865 or KDHFCO_06540 or KDHFCO_10675. KEGG R02684; MetaNetX MNXR107666.
- NADP + 11-epi-PGF2a <-> H+ + NADPH + Prostaglandin D2 in the cytosol. 11-epi-Prostaglandin F2alpha:NADP+ 11-oxidoreductase (EC 1.1.1.188), encoded by KDHFCO_01455 or KDHFCO_01865 or KDHFCO_06540 or KDHFCO_10675. KEGG R02799; MetaNetX MNXR107731.

Genes: KDHFCO_00820, KDHFCO_01455, KDHFCO_01865, KDHFCO_06540, KDHFCO_10675